Cardiolipin Biosynthesis CL(22:5(7Z,10Z,13Z,16Z,19Z)/20:4(5Z,8Z,11Z,14Z)/16:0/18:1(9Z)) (SMP0336929)

Organism: Mus musculus
Category: Metabolite Pathway / Metabolic

Description:
Cardiolipin (CL) is an important component of the inner mitochondrial membrane where it constitutes about 20% of the total lipid composition. It is essential for the optimal function of numerous enzymes that are involved in mitochondrial energy metabolism (Wikipedia). Cardiolipin biosynthesis occurs mainly in the mitochondria, but there also exists an alternative synthesis route for CDP-diacylglycerol that takes place in the endoplasmic reticulum. This second route may supplement this pathway. All membrane-localized enzymes are coloured dark green in the image. First, dihydroxyacetone phosphate (or glycerone phosphate) from glycolysis is used by the cytosolic enzyme glycerol-3-phosphate dehydrogenase [NAD(+)] to synthesize sn-glycerol 3-phosphate. Second, the mitochondrial outer membrane enzyme glycerol-3-phosphate acyltransferase esterifies an acyl-group to the sn-1 position of sn-glycerol 3-phosphate to form 1-acyl-sn-glycerol 3-phosphate (lysophosphatidic acid or LPA). Third, the enzyme 1-acyl-sn-glycerol-3-phosphate acyltransferase converts LPA into phosphatidic acid (PA or 1,2-diacyl-sn-glycerol 3-phosphate) by esterifying an acyl-group to the sn-2 position of the glycerol backbone. PA is then transferred to the inner mitochondrial membrane to continue cardiolipin synthesis. Fourth, magnesium-dependent phosphatidate cytidylyltransferase catalyzes the conversion of PA into CDP-diacylglycerol. Fifth, CDP-diacylglycerol--glycerol-3-phosphate 3-phosphatidyltransferase synthesizes phosphatidylglycerophosphate (PGP). Sixth, phosphatidylglycerophosphatase and protein-tyrosine phosphatase dephosphorylates PGP to form phosphatidylglycerol (PG). Last, cardiolipin synthase catalyzes the synthesis of cardiolipin by transferring a phosphatidyl group from a second CDP-diacylglycerol to PG. It requires a divalent metal cation cofactor.

References:
PMID 3027100, PMID 3755721, PMID 3015943, PMID 1721057, PMID 16682971, PMID 16141072